Lactobacillus_SEED_model (itsamit/BovineGut): Amino sugar and nucleotide sugar metabolism
Organism: an organism or community that the file does not name
14 reactions and 15 genes.
The model file names no subsystems; reactions are grouped by the subsystem or pathway that their identifiers have in BiGG, VMH, KEGG or MetaCyc, so a group may be only a fragment of its pathway.

- CDPparatose <=> CDPtyvelose in the cytosol_0. CDP-3,6-dideoxy-D-glucose 2-epimerase (EC 5.1.3.10), encoded by fig|6666666.1104740.peg.2025.
- H2O + N-Acetyl-D-glucosamine 6-phosphate <=> Acetate + D-Glucosamine phosphate in the cytosol_0. N-Acetyl-D-glucosamine-6-phosphate amidohydrolase (EC 3.5.1.25), encoded by fig|6666666.1104740.peg.483.
- H2O + D-Glucosamine phosphate => NH3 + D-fructose-6-phosphate in the cytosol_0. D glucosamine 6 phosphate aminohydrolase ketol isomerizing (EC 3.5.99.6), encoded by fig|6666666.1104740.peg.1533. Closed in the default model.
- D-Glucosamine1-phosphate <=> D-Glucosamine phosphate in the cytosol_0. D-Glucosamine 1-phosphate 1,6-phosphomutase (EC 5.4.2.10), encoded by fig|6666666.1104740.peg.989 or fig|6666666.1104740.peg.2071.
- UTP + alpha-D-Xylose 1-phosphate <=> PPi + H+ + UDP-xylose in the cytosol_0. UTP:alpha-D-xylose-1-phosphate uridylyltransferase (EC 2.7.7.11), encoded by fig|6666666.1104740.peg.1672 or fig|6666666.1104740.peg.1673.
- NADP + UDP-MurNAc <=> NADPH + H+ + UDP-N-acetylglucosamine enolpyruvate in the cytosol_0. UDP-N-acetylmuramate:NADP+ oxidoreductase (EC 1.1.1.158, 1.3.1.98), encoded by fig|6666666.1104740.peg.2021.
- UDP-N-acetylglucosamine + Phosphoenolpyruvate <=> Phosphate + UDP-N-acetylglucosamine enolpyruvate in the cytosol_0. Phosphoenolpyruvate UDP N acetyl D glucosamine 1 carboxyvinyl transferase (EC 2.5.1.7), encoded by fig|6666666.1104740.peg.1210 or fig|6666666.1104740.peg.248.
- Acetyl-CoA + D-Glucosamine1-phosphate => CoA + H+ + N-Acetyl-D-glucosamine1-phosphate in the cytosol_0. Acetyl-CoA:D-glucosamine-1-phosphate N-acetyltransferase (EC 2.3.1.157), encoded by (fig|6666666.1104740.peg.2125) and (fig|6666666.1104740.peg.2125).
- UTP + N-Acetyl-D-glucosamine1-phosphate <=> PPi + UDP-N-acetylglucosamine in the cytosol_0. UTP:N-acetyl-alpha-D-glucosamine-1-phosphate uridylyltransferase (EC 2.7.7.23), encoded by ((fig|6666666.1104740.peg.2125) and (fig|6666666.1104740.peg.2125)) or fig|6666666.1104740.peg.982.
- H2O + UDP-N-acetylglucosamine => UDP + N-Acetyl-D-mannosamine in the cytosol_0. UDP-N-acetyl-D-glucosamine 2-epimerase (EC 3.2.1.183, 5.1.3.14), encoded by fig|6666666.1104740.peg.2025.
- ATP + N-Acetyl-D-mannosamine <=> ADP + H+ + N-Acetylmannosamine 6-phosphate in the cytosol_0. ATP:N-acyl-D-mannosamine 6-phosphotransferase (EC 2.7.1.60), encoded by fig|6666666.1104740.peg.376.
- UDP-N-acetylglucosamine <=> UDP-N-acetyl-D-galactosamine in the cytosol_0. UDP-N-acetyl-D-glucosamine 4-epimerase (EC 5.1.3.2, 5.1.3.7), encoded by fig|6666666.1104740.peg.4.
- UDP-N-acetylglucosamine <=> UDP-N-acetyl-D-mannosamine in the cytosol_0. UDP-N-acetyl-D-glucosamine 2-epimerase (EC 5.1.3.14), encoded by fig|6666666.1104740.peg.2025.
- ATP + D-Galacturonate <=> ADP + H+ + D-Galacturonate 1-phosphate in the cytosol_0. ATP:D-galacturonate 1-phosphotransferase (EC 2.7.1.44), encoded by fig|6666666.1104740.peg.850.